A KEGG organism pathway
Organism: Acinetobacter baumannii TCDC-AB0715 (Prokaryotes > Bacteria > other Gammaproteobacteria > Acinetobacter)
Projected from a reference pathway through KEGG orthologs, so not all of it need apply to this organism.

Reaction sequence 1:
1. Acetyl-CoA <=> Acetyl phosphate. Acetyl-CoA + Orthophosphate <=> CoA + Acetyl phosphate (R00230, EC 2.3.1.8). Catalysed by phosphate acetyltransferase: ABTW07_0522.
2. Acetyl phosphate <=> Acetate. ATP + Acetate <=> ADP + Acetyl phosphate (R00315, EC 2.7.2.1). Catalysed by acetate kinase: ackA (ABTW07_0523).

Reaction sequence 2 (genes listed for only part of it):
1. Acetyl-CoA => Pyruvate. Reaction R01196 or R10866. No gene is listed for this step.
2. Pyruvate => Phosphoenolpyruvate. ATP + Pyruvate + H2O <=> AMP + Phosphoenolpyruvate + Orthophosphate (R00199, EC 2.7.9.2). Catalysed by pyruvate, water dikinase: ABTW07_2558.
3. Phosphoenolpyruvate => Oxaloacetate. Orthophosphate + Oxaloacetate <=> H2O + Phosphoenolpyruvate + CO2 (R00345, EC 4.1.1.31). Catalysed by phosphoenolpyruvate carboxylase: ppc (ABTW07_3854).
4. Oxaloacetate => (S)-Malate. (S)-Malate + NAD+ <=> Oxaloacetate + NADH + H+ (R00342, EC 1.1.1.37). Catalysed by malate dehydrogenase: ABTW07_3437.
5. (S)-Malate <=> Fumarate. (S)-Malate <=> Fumarate + H2O (R01082, EC 4.2.1.2). Catalysed by fumarate hydratase, class I: ABTW07_0521; fumarate hydratase, class II: fumC (ABTW07_2317).
6. Fumarate <=> Succinate. Quinone + Succinate <=> Hydroquinone + Fumarate (R02164, EC 1.3.5.1). Catalysed by succinate dehydrogenase flavoprotein subunit: sdhA (ABTW07_3180); succinate dehydrogenase iron-sulfur subunit: ABTW07_3179; succinate dehydrogenase cytochrome b subunit: sdhC (ABTW07_3182); succinate dehydrogenase membrane anchor subunit: sdhD (ABTW07_3181).
7. Succinate => Succinyl-CoA. ATP + Succinate + CoA <=> ADP + Orthophosphate + Succinyl-CoA (R00405, EC 6.2.1.5). Catalysed by succinyl-CoA synthetase alpha subunit: sucD (ABTW07_3174); succinyl-CoA synthetase beta subunit: sucC (ABTW07_3175).
8. Succinyl-CoA => 2-Oxoglutarate. Reaction R01197. No gene is listed for this step.
9. 2-Oxoglutarate => Isocitrate. Isocitrate + NADP+ <=> 2-Oxoglutarate + CO2 + NADPH + H+ (R00267, EC 1.1.1.42). Catalysed by isocitrate dehydrogenase: ABTW07_2929, ABTW07_2931.
10. Isocitrate => cis-Aconitate. Isocitrate <=> cis-Aconitate + H2O (R01900, EC 4.2.1.3). Catalysed by aconitate hydratase: acnA (ABTW07_0591); aconitate hydratase 2 / 2-methylisocitrate dehydratase: acnB (ABTW07_2521).
11. cis-Aconitate => Citrate. Citrate <=> cis-Aconitate + H2O (R01325, EC 4.2.1.3). Catalysed by aconitate hydratase: acnA; aconitate hydratase 2 / 2-methylisocitrate dehydratase: acnB.
12. Citrate => (3S)-Citryl-CoA. Reaction R01322. No gene is listed for this step.
13. (3S)-Citryl-CoA => Oxaloacetate + Acetyl-CoA. Reaction R00354. No gene is listed for this step.

Further reactions:
  Acetyl-CoA => Malonyl-CoA. ATP + Acetyl-CoA + HCO3- <=> ADP + Orthophosphate + Malonyl-CoA (R00742, EC 6.4.1.2). Catalysed by acetyl-CoA carboxylase, biotin carboxylase subunit: accC (ABTW07_2341); acetyl-CoA carboxylase carboxyl transferase subunit alpha: ABTW07_0641; acetyl-CoA carboxylase carboxyl transferase subunit beta: accD (ABTW07_3336); acetyl-CoA carboxylase biotin carboxyl carrier protein: accB (ABTW07_2340).
  Acetoacetyl-CoA => Acetyl-CoA. 2 Acetyl-CoA <=> CoA + Acetoacetyl-CoA (R00238, EC 2.3.1.9). Catalysed by acetyl-CoA C-acetyltransferase: ABTW07_2454, ABTW07_3311, ABTW07_3320, ABTW07_1980.
  10-Formyltetrahydrofolate => 5,10-Methenyltetrahydrofolate. 5,10-Methenyltetrahydrofolate + H2O <=> 10-Formyltetrahydrofolate + H+ (R01655, EC 3.5.4.9). Catalysed by methylenetetrahydrofolate dehydrogenase (NADP+) / methenyltetrahydrofolate cyclohydrolase: ABTW07_3139.
  5,10-Methenyltetrahydrofolate => 5,10-Methylenetetrahydrofolate. 5,10-Methylenetetrahydrofolate + NADP+ <=> 5,10-Methenyltetrahydrofolate + NADPH (R01220, EC 1.5.1.5). Catalysed by methylenetetrahydrofolate dehydrogenase (NADP+) / methenyltetrahydrofolate cyclohydrolase: ABTW07_3139.
  5,10-Methylenetetrahydrofolate => 5-Methyltetrahydrofolate. 5-Methyltetrahydrofolate + NAD+ <=> 5,10-Methylenetetrahydrofolate + NADH + H+ (R07168, EC 1.5.1.54). Catalysed by methylenetetrahydrofolate reductase (NADH): ABTW07_2726, ABTW07_2075.
  Acetate => Acetyl-CoA. ATP + Acetate + CoA <=> AMP + Diphosphate + Acetyl-CoA (R00235, EC 6.2.1.1). Catalysed by acetyl-CoA synthetase: ABTW07_2539, ABTW07_0131, acsA (ABTW07_3714).

Name of this pathway: Carbon fixation pathways in prokaryotes - Acinetobacter baumannii TCDC-AB0715
KEGG pathway abd00720
Class: Metabolism > Energy metabolism

Carbon fixation is an important pathway for autotrophs living in various environments. Plants and cyanobacteria fix CO2 as organic compounds using solar energy mainly by the reductive pentose phosphate cycle (also called Calvin cycle, Calvin-Benson cycle, or Calvin-Benson-Bassham cycle). There are, at least, five additional carbon fixation pathways known to exist in autotrophic bacteria and archaea, which differ in reducing compounds, energy source, and oxygen sensitivity of enzymes. (i) The reductive citric acid cycle (Arnon-Buchanan cycle) is found in microaerophiles and anaerobes, such as green sulfur bacteria. In one complete turn of this cycle, four molecules of CO2 are fixed by the enzymes that are sensitive to oxygen, resulting in the production of one molecule of oxaloacetate, which is itself an intermediate of the cycle. (ii) The reductive acetyl-CoA pathway (Wood-Ljungdahl pathway) is found in strictly anaerobic bacteria and archaea (Proteobacteria, Planctomycetes, Spirochaetes, and Euryarchaeota), some of which are methane-forming. A bifunctional enzyme, carbon monoxide dehydrogenase/acetyl-CoA synthase, catalyzes the reactions from CO2 to CO and from CO2 to a methyl group, and then to generate acetyl-CoA. (iii) The 3-hydroxypropionate bicycle is found in some green non-sulphur bacteria of the family Chloroflexaceae. In one complete turn of this bicycle, three molecules of bicarbonate are converted into one molecule of pyruvate. In addition, this bicycle provides the secondary benefit of useful intermediates for biosynthesis: acetyl-CoA, glyoxylate, and succinyl-CoA. (iv) The hydroxypropionate-hydroxybutyrate cycle is found in aerobic Crenarchaeota, Acidianus, Metallosphaera, and Sulfolobales. Some of the intermediates and the carboxylation reactions are the same as in the 3-hydroxypropionate bicycle. One complete turn of this cycle generates two molecules of acetyl-CoA, one of which is reutilized in the the cycle and the other is removed for cell material biosynthesis. (v) The dicarboxylate-hydroxybutyrate cycle was named after its intermediates: succinate (a kind of dicarboxylate) and hydroxybutyrate. This cycle has been found only in Ignicoccus hospitals, a strictly anaerobic hyperthermophilic archaea. Recent genome study suggests that this cycle may exist in Desulfurococcales (to which Ignicoccus belongs) and Thermoproteales (a taxon close to the origin of archaea). The first half of the cycle, from acetyl-CoA to succinate-CoA, corresponds to the reductive citric acid cycle and the latter half of the cycle, from succinate-CoA to two molecules of acetyl-CoA, corresponds to the hydroxypropionate-hydroxybutyrate cycle.

Modules complete in this genome:
  Phosphate acetyltransferase-acetate kinase pathway, acetyl-CoA => acetate (M00579)
